Reactions with no subsystem in Homo sapiens (part 4 of 5)
Subsystem of ecModel (SysBioChalmers/EnzymeConstrained_humanModels), a genome-scale metabolic model of Homo sapiens. It holds 1927 reactions and 1927 genes.

- => prot_Q5K4L6 in the extracellular. prot_Q5K4L6_exchange, encoded by SLC27A3.
- => prot_Q5KSL6 in the extracellular. prot_Q5KSL6_exchange, encoded by DGKK.
- => prot_Q5QJU3 in the extracellular. prot_Q5QJU3_exchange, encoded by ACER2.
- => prot_Q5SGD2 in the extracellular. prot_Q5SGD2_exchange, encoded by PPM1L.
- => prot_Q5SRE5 in the extracellular. prot_Q5SRE5_exchange, encoded by NUP188.
- => prot_Q5SSQ6 in the extracellular. prot_Q5SSQ6_exchange, encoded by SAPCD1.
- => prot_Q5SY16 in the extracellular. prot_Q5SY16_exchange, encoded by NOL9.
- => prot_Q5T2R2 in the extracellular. prot_Q5T2R2_exchange, encoded by PDSS1.
- => prot_Q5TAX3 in the extracellular. prot_Q5TAX3_exchange, encoded by TUT4.
- => prot_Q5TC12 in the extracellular. prot_Q5TC12_exchange, encoded by ATPAF1.
- => prot_Q5TCS8 in the extracellular. prot_Q5TCS8_exchange, encoded by AK9.
- => prot_Q5TCX8 in the extracellular. prot_Q5TCX8_exchange, encoded by MAP3K21.
- => prot_Q5UE93 in the extracellular. prot_Q5UE93_exchange, encoded by PIK3R6.
- => prot_Q5VT25 in the extracellular. prot_Q5VT25_exchange, encoded by CDC42BPA.
- => prot_Q5VYS8 in the extracellular. prot_Q5VYS8_exchange, encoded by TUT7.
- => prot_Q5W0Z9 in the extracellular. prot_Q5W0Z9_exchange, encoded by ZDHHC20.
- => prot_Q5XG87 in the extracellular. prot_Q5XG87_exchange, encoded by TENT4A.
- => prot_Q5XPI4 in the extracellular. prot_Q5XPI4_exchange, encoded by RNF123.
- => prot_Q63HM1 in the extracellular. prot_Q63HM1_exchange, encoded by AFMID.
- => prot_Q63HR2 in the extracellular. prot_Q63HR2_exchange, encoded by TNS2.
- => prot_Q643R3 in the extracellular. prot_Q643R3_exchange, encoded by LPCAT4.
- => prot_Q674R7 in the extracellular. prot_Q674R7_exchange, encoded by ATG9B.
- => prot_Q67FW5 in the extracellular. prot_Q67FW5_exchange, encoded by QTGAL.
- => prot_Q68CP4 in the extracellular. prot_Q68CP4_exchange, encoded by HGSNAT.
- => prot_Q68CQ7 in the extracellular. prot_Q68CQ7_exchange, encoded by GLT8D1.
- => prot_Q68DD2 in the extracellular. prot_Q68DD2_exchange, encoded by PLA2G4F.
- => prot_Q6BCY4 in the extracellular. prot_Q6BCY4_exchange, encoded by CYB5R2.
- => prot_Q6DT37 in the extracellular. prot_Q6DT37_exchange, encoded by CDC42BPG.
- => prot_Q6GMR7 in the extracellular. prot_Q6GMR7_exchange, encoded by FAAH2.
- => prot_Q6GMV1 in the extracellular. prot_Q6GMV1_exchange, encoded by ENSG00000189366.
- => prot_Q6IA69 in the extracellular. prot_Q6IA69_exchange, encoded by NADSYN1.
- => prot_Q6IPT4 in the extracellular. prot_Q6IPT4_exchange, encoded by CYB5R5.
- => prot_Q6J9G0 in the extracellular. prot_Q6J9G0_exchange, encoded by STYK1.
- => prot_Q6JQN1 in the extracellular. prot_Q6JQN1_exchange, encoded by ACAD10.
- => prot_Q6L9W6 in the extracellular. prot_Q6L9W6_exchange, encoded by B4GALNT3.
- => prot_Q6NVY1 in the extracellular. prot_Q6NVY1_exchange, encoded by HIBCH.
- => prot_Q6P0Q8 in the extracellular. prot_Q6P0Q8_exchange, encoded by MAST2.
- => prot_Q6P1A2 in the extracellular. prot_Q6P1A2_exchange, encoded by LPCAT3.
- => prot_Q6P1M0 in the extracellular. prot_Q6P1M0_exchange, encoded by SLC27A4.
- => prot_Q6P4F1 in the extracellular. prot_Q6P4F1_exchange, encoded by POFUT3.
- => prot_Q6P531 in the extracellular. prot_Q6P531_exchange, encoded by GGT6.
- => prot_Q6P5Z2 in the extracellular. prot_Q6P5Z2_exchange, encoded by PKN3.
- => prot_Q6PCB7 in the extracellular. prot_Q6PCB7_exchange, encoded by SLC27A1.
- => prot_Q6PFW1 in the extracellular. prot_Q6PFW1_exchange, encoded by PPIP5K1.
- => prot_Q6PHR2 in the extracellular. prot_Q6PHR2_exchange, encoded by ULK3.
- => prot_Q6PII5 in the extracellular. prot_Q6PII5_exchange, encoded by HAGHL.
- => prot_Q6PIY7 in the extracellular. prot_Q6PIY7_exchange, encoded by TENT2.
- => prot_Q6PKH6 in the extracellular. prot_Q6PKH6_exchange, encoded by DHRS4L2.
- => prot_Q6PRD7 in the extracellular. prot_Q6PRD7_exchange, encoded by CEMP1.
- => prot_Q6QHC5 in the extracellular. prot_Q6QHC5_exchange, encoded by DEGS2.
- => prot_Q6QHF9 in the extracellular. prot_Q6QHF9_exchange, encoded by PAOX.
- => prot_Q6SA08 in the extracellular. prot_Q6SA08_exchange, encoded by TSSK4.
- => prot_Q6UB35 in the extracellular. prot_Q6UB35_exchange, encoded by MTHFD1L.
- => prot_Q6UWM9 in the extracellular. prot_Q6UWM9_exchange, encoded by UGT2A3.
- => prot_Q6UWP7 in the extracellular. prot_Q6UWP7_exchange, encoded by LCLAT1.
- => prot_Q6UWU2 in the extracellular. prot_Q6UWU2_exchange, encoded by GLB1L.
- => prot_Q6UWW8 in the extracellular. prot_Q6UWW8_exchange, encoded by CES3.
- => prot_Q6UX72 in the extracellular. prot_Q6UX72_exchange, encoded by B3GNT9.
- => prot_Q6UX98 in the extracellular. prot_Q6UX98_exchange, encoded by ZDHHC24.
- => prot_Q6VVX0 in the extracellular. prot_Q6VVX0_exchange, encoded by CYP2R1.
- => prot_Q6XPS3 in the extracellular. prot_Q6XPS3_exchange, encoded by TPTE2.
- => prot_Q6XQN6 in the extracellular. prot_Q6XQN6_exchange, encoded by NAPRT.
- => prot_Q6XUX3 in the extracellular. prot_Q6XUX3_exchange, encoded by DSTYK.
- => prot_Q6Y1H2 in the extracellular. prot_Q6Y1H2_exchange, encoded by HACD2.
- => prot_Q6Y288 in the extracellular. prot_Q6Y288_exchange, encoded by B3GLCT.
- => prot_Q6YP21 in the extracellular. prot_Q6YP21_exchange, encoded by KYAT3.
- => prot_Q6ZMB0 in the extracellular. prot_Q6ZMB0_exchange, encoded by B3GNT6.
- => prot_Q6ZMG9 in the extracellular. prot_Q6ZMG9_exchange, encoded by CERS6.
- => prot_Q6ZMQ8 in the extracellular. prot_Q6ZMQ8_exchange, encoded by LMTK1.
- => prot_Q6ZNC8 in the extracellular. prot_Q6ZNC8_exchange, encoded by MBOAT1.
- => prot_Q6ZNR0 in the extracellular. prot_Q6ZNR0_exchange, encoded by TMEM91.
- => prot_Q6ZS86 in the extracellular. prot_Q6ZS86_exchange, encoded by GK5.
- => prot_Q6ZT21 in the extracellular. prot_Q6ZT21_exchange, encoded by TMPPE.
- => prot_Q6ZVD8 in the extracellular. prot_Q6ZVD8_exchange, encoded by PHLPP2.
- => prot_Q6ZWL3 in the extracellular. prot_Q6ZWL3_exchange, encoded by CYP4V2.
- => prot_Q709F0 in the extracellular. prot_Q709F0_exchange, encoded by ACAD11.
- => prot_Q75T13 in the extracellular. prot_Q75T13_exchange, encoded by PGAP1.
- => prot_Q76I76 in the extracellular. prot_Q76I76_exchange, encoded by SSH2.
- => prot_Q76MJ5 in the extracellular. prot_Q76MJ5_exchange, encoded by ERN2.
- => prot_Q7KZI7 in the extracellular. prot_Q7KZI7_exchange, encoded by MARK2.
- => prot_Q7KZN9 in the extracellular. prot_Q7KZN9_exchange, encoded by COX15.
- => prot_Q7L1T6 in the extracellular. prot_Q7L1T6_exchange, encoded by CYB5R4.
- => prot_Q7L266 in the extracellular. prot_Q7L266_exchange, encoded by ASRGL1.
- => prot_Q7L5N7 in the extracellular. prot_Q7L5N7_exchange, encoded by LPCAT2.
- => prot_Q7L7X3 in the extracellular. prot_Q7L7X3_exchange, encoded by TAOK1.
- => prot_Q7LG56 in the extracellular. prot_Q7LG56_exchange, encoded by RRM2B.
- => prot_Q7LGA3 in the extracellular. prot_Q7LGA3_exchange, encoded by HS2ST1.
- => prot_Q7LGC8 in the extracellular. prot_Q7LGC8_exchange, encoded by CHST3.
- => prot_Q7Z2Z2 in the extracellular. prot_Q7Z2Z2_exchange, encoded by EFL1.
- => prot_Q7Z3B4 in the extracellular. prot_Q7Z3B4_exchange, encoded by NUP54.
- => prot_Q7Z4W1 in the extracellular. prot_Q7Z4W1_exchange, encoded by DCXR.
- => prot_Q86SF2 in the extracellular. prot_Q86SF2_exchange, encoded by GALNT7.
- => prot_Q86SG6 in the extracellular. prot_Q86SG6_exchange, encoded by NEK8.
- => prot_Q86SQ9 in the extracellular. prot_Q86SQ9_exchange, encoded by DHDDS.
- => prot_Q86SR1 in the extracellular. prot_Q86SR1_exchange, encoded by GALNT10.
- => prot_Q86T03 in the extracellular. prot_Q86T03_exchange, encoded by PIP4P1.
- => prot_Q86TP1 in the extracellular. prot_Q86TP1_exchange, encoded by PRUNE1.
- => prot_Q86TX2 in the extracellular. prot_Q86TX2_exchange, encoded by ACOT1.
- => prot_Q86UE8 in the extracellular. prot_Q86UE8_exchange, encoded by TLK2.
- => prot_Q86UL3 in the extracellular. prot_Q86UL3_exchange, encoded by GPAT4.
- => prot_Q86UX6 in the extracellular. prot_Q86UX6_exchange, encoded by STK32C.
- => prot_Q86UY6 in the extracellular. prot_Q86UY6_exchange, encoded by NAA40.
- => prot_Q86UY8 in the extracellular. prot_Q86UY8_exchange, encoded by NT5DC3.
- => prot_Q86V21 in the extracellular. prot_Q86V21_exchange, encoded by AACS.
- => prot_Q86V86 in the extracellular. prot_Q86V86_exchange, encoded by PIM3.
- => prot_Q86V88 in the extracellular. prot_Q86V88_exchange, encoded by MDP1.
- => prot_Q86VD9 in the extracellular. prot_Q86VD9_exchange, encoded by PIGZ.
- => prot_Q86VF5 in the extracellular. prot_Q86VF5_exchange, encoded by MOGAT3.
- => prot_Q86VQ6 in the extracellular. prot_Q86VQ6_exchange, encoded by TXNRD3.
- => prot_Q86VZ5 in the extracellular. prot_Q86VZ5_exchange, encoded by SGMS1.
- => prot_Q86X52 in the extracellular. prot_Q86X52_exchange, encoded by CHSY1.
- => prot_Q86XF0 in the extracellular. prot_Q86XF0_exchange, encoded by DHFR2.
- => prot_Q86XI6 in the extracellular. prot_Q86XI6_exchange, encoded by PPP1R3B.
- => prot_Q86XP1 in the extracellular. prot_Q86XP1_exchange, encoded by DGKH.
- => prot_Q86Y07 in the extracellular. prot_Q86Y07_exchange, encoded by VRK2.
- => prot_Q86Y39 in the extracellular. prot_Q86Y39_exchange, encoded by NDUFA11.
- => prot_Q86Y97 in the extracellular. prot_Q86Y97_exchange, encoded by KMT5C.
- => prot_Q86YH6 in the extracellular. prot_Q86YH6_exchange, encoded by PDSS2.
- => prot_Q86YN1 in the extracellular. prot_Q86YN1_exchange, encoded by DOLPP1.
- => prot_Q86YV5 in the extracellular. prot_Q86YV5_exchange, encoded by PRAG1.
- => prot_Q86Z02 in the extracellular. prot_Q86Z02_exchange, encoded by HIPK1.
- => prot_Q8IUH4 in the extracellular. prot_Q8IUH4_exchange, encoded by ZDHHC13.
- => prot_Q8IUH5 in the extracellular. prot_Q8IUH5_exchange, encoded by ZDHHC17.
- => prot_Q8IUZ5 in the extracellular. prot_Q8IUZ5_exchange, encoded by PHYKPL.
- => prot_Q8IV08 in the extracellular. prot_Q8IV08_exchange, encoded by PLD3.
- => prot_Q8IV16 in the extracellular. prot_Q8IV16_exchange, encoded by GPIHBP1.
- => prot_Q8IV63 in the extracellular. prot_Q8IV63_exchange, encoded by VRK3.
- => prot_Q8IVF5 in the extracellular. prot_Q8IVF5_exchange, encoded by TIAM2.
- => prot_Q8IVH4 in the extracellular. prot_Q8IVH4_exchange, encoded by ENSG00000151611.
- => prot_Q8IVH8 in the extracellular. prot_Q8IVH8_exchange, encoded by MAP4K3.
- => prot_Q8IVQ6 in the extracellular. prot_Q8IVQ6_exchange, encoded by ZDHHC21.
- => prot_Q8IVS2 in the extracellular. prot_Q8IVS2_exchange, encoded by MCAT.
- => prot_Q8IVS8 in the extracellular. prot_Q8IVS8_exchange, encoded by GLYCTK.
- => prot_Q8IW41 in the extracellular. prot_Q8IW41_exchange, encoded by MAPKAPK5.
- => prot_Q8IWU2 in the extracellular. prot_Q8IWU2_exchange, encoded by LMTK2.
- => prot_Q8IWX5 in the extracellular. prot_Q8IWX5_exchange, encoded by SGPP2.
- => prot_Q8IX04 in the extracellular. prot_Q8IX04_exchange, encoded by UEVLD.
- => prot_Q8IXJ6 in the extracellular. prot_Q8IXJ6_exchange, encoded by SIRT2.
- => prot_Q8IXK2 in the extracellular. prot_Q8IXK2_exchange, encoded by GALNT12.
- => prot_Q8IXW5 in the extracellular. prot_Q8IXW5_exchange, encoded by RPAP2.
- => prot_Q8IY17 in the extracellular. prot_Q8IY17_exchange, encoded by PNPLA6.
- => prot_Q8IY26 in the extracellular. prot_Q8IY26_exchange, encoded by PLPP6.
- => prot_Q8IYP9 in the extracellular. prot_Q8IYP9_exchange, encoded by ZDHHC23.
- => prot_Q8IZ52 in the extracellular. prot_Q8IZ52_exchange, encoded by CHPF.
- => prot_Q8IZD2 in the extracellular. prot_Q8IZD2_exchange, encoded by KMT2E.
- => prot_Q8IZL9 in the extracellular. prot_Q8IZL9_exchange, encoded by CDK20.
- => prot_Q8IZN3 in the extracellular. prot_Q8IZN3_exchange, encoded by ZDHHC14.
- => prot_Q8IZV5 in the extracellular. prot_Q8IZV5_exchange, encoded by RDH10.
- => prot_Q8N0V5 in the extracellular. prot_Q8N0V5_exchange, encoded by GCNT2.
- => prot_Q8N0W3 in the extracellular. prot_Q8N0W3_exchange, encoded by FCSK.
- => prot_Q8N0X4 in the extracellular. prot_Q8N0X4_exchange, encoded by CLYBL.
- => prot_Q8N142 in the extracellular. prot_Q8N142_exchange, encoded by ADSS1.
- => prot_Q8N159 in the extracellular. prot_Q8N159_exchange, encoded by NAGS.
- => prot_Q8N1F7 in the extracellular. prot_Q8N1F7_exchange, encoded by NUP93.
- => prot_Q8N1Q1 in the extracellular. prot_Q8N1Q1_exchange, encoded by CA13.
- => prot_Q8N2A8 in the extracellular. prot_Q8N2A8_exchange, encoded by PLD6.
- => prot_Q8N2K0 in the extracellular. prot_Q8N2K0_exchange, encoded by ABHD12.
- => prot_Q8N335 in the extracellular. prot_Q8N335_exchange, encoded by GPD1L.
- => prot_Q8N3E9 in the extracellular. prot_Q8N3E9_exchange, encoded by PLCD3.
- => prot_Q8N3J5 in the extracellular. prot_Q8N3J5_exchange, encoded by PPM1K.
- => prot_Q8N3Y7 in the extracellular. prot_Q8N3Y7_exchange, encoded by SDR16C5.
- => prot_Q8N4A0 in the extracellular. prot_Q8N4A0_exchange, encoded by GALNT4.
- => prot_Q8N4C8 in the extracellular. prot_Q8N4C8_exchange, encoded by MINK1.
- => prot_Q8N4L2 in the extracellular. prot_Q8N4L2_exchange, encoded by PIP4P2.
- => prot_Q8N4Q0 in the extracellular. prot_Q8N4Q0_exchange, encoded by PTGR3.
- => prot_Q8N4T8 in the extracellular. prot_Q8N4T8_exchange, encoded by CBR4.
- => prot_Q8N5B7 in the extracellular. prot_Q8N5B7_exchange, encoded by CERS5.
- => prot_Q8N5D6 in the extracellular. prot_Q8N5D6_exchange, encoded by GBGT1.
- => prot_Q8N5M1 in the extracellular. prot_Q8N5M1_exchange, encoded by ATPAF2.
- => prot_Q8N5S9 in the extracellular. prot_Q8N5S9_exchange, encoded by CAMKK1.
- => prot_Q8N5Z0 in the extracellular. prot_Q8N5Z0_exchange, encoded by AADAT.
- => prot_Q8N6G5 in the extracellular. prot_Q8N6G5_exchange, encoded by CSGALNACT2.
- => prot_Q8N6T7 in the extracellular. prot_Q8N6T7_exchange, encoded by SIRT6.
- => prot_Q8N961 in the extracellular. prot_Q8N961_exchange, encoded by ABTB2.
- => prot_Q8NB16 in the extracellular. prot_Q8NB16_exchange, encoded by MLKL.
- => prot_Q8NB49 in the extracellular. prot_Q8NB49_exchange, encoded by ATP11C.
- => prot_Q8NBE8 in the extracellular. prot_Q8NBE8_exchange, encoded by ENSG00000213160.
- => prot_Q8NBJ5 in the extracellular. prot_Q8NBJ5_exchange, encoded by COLGALT1.
- => prot_Q8NBL1 in the extracellular. prot_Q8NBL1_exchange, encoded by POGLUT1.
- => prot_Q8NBM4 in the extracellular. prot_Q8NBM4_exchange, encoded by UBAC2.
- => prot_Q8NBN7 in the extracellular. prot_Q8NBN7_exchange, encoded by RDH13.
- => prot_Q8NBQ5 in the extracellular. prot_Q8NBQ5_exchange, encoded by HSD17B11.
- => prot_Q8NBX0 in the extracellular. prot_Q8NBX0_exchange, encoded by SCCPDH.
- => prot_Q8NBZ7 in the extracellular. prot_Q8NBZ7_exchange, encoded by UXS1.
- => prot_Q8NCC3 in the extracellular. prot_Q8NCC3_exchange, encoded by PLA2G15.
- => prot_Q8NCE2 in the extracellular. prot_Q8NCE2_exchange, encoded by MTMR14.
- => prot_Q8NCG7 in the extracellular. prot_Q8NCG7_exchange, encoded by DAGLB.
- => prot_Q8NCH0 in the extracellular. prot_Q8NCH0_exchange, encoded by CHST14.
- => prot_Q8NCJ5 in the extracellular. prot_Q8NCJ5_exchange, encoded by SPRYD3.
- => prot_Q8NCL4 in the extracellular. prot_Q8NCL4_exchange, encoded by GALNT6.
- => prot_Q8NCR0 in the extracellular. prot_Q8NCR0_exchange, encoded by B3GALNT2.
- => prot_Q8NCW6 in the extracellular. prot_Q8NCW6_exchange, encoded by GALNT11.
- => prot_Q8NE62 in the extracellular. prot_Q8NE62_exchange, encoded by CHDH.
- => prot_Q8NEB5 in the extracellular. prot_Q8NEB5_exchange, encoded by PLPP5.
- => prot_Q8NEB9 in the extracellular. prot_Q8NEB9_exchange, encoded by PIK3C3.
- => prot_Q8NEJ0 in the extracellular. prot_Q8NEJ0_exchange, encoded by DUSP18.
- => prot_Q8NEY4 in the extracellular. prot_Q8NEY4_exchange, encoded by ATP6V1C2.
- => prot_Q8NEZ4 in the extracellular. prot_Q8NEZ4_exchange, encoded by KMT2C.
- => prot_Q8NF37 in the extracellular. prot_Q8NF37_exchange, encoded by LPCAT1.
- => prot_Q8NFF5 in the extracellular. prot_Q8NFF5_exchange, encoded by FLAD1.
- => prot_Q8NFH3 in the extracellular. prot_Q8NFH3_exchange, encoded by NUP43.
- => prot_Q8NFH4 in the extracellular. prot_Q8NFH4_exchange, encoded by NUP37.
- => prot_Q8NFH5 in the extracellular. prot_Q8NFH5_exchange, encoded by NUP35.
- => prot_Q8NFI3 in the extracellular. prot_Q8NFI3_exchange, encoded by ENGASE.
- => prot_Q8NFM4 in the extracellular. prot_Q8NFM4_exchange, encoded by ADCY4.
- => prot_Q8NFU5 in the extracellular. prot_Q8NFU5_exchange, encoded by IPMK.
- => prot_Q8NFW8 in the extracellular. prot_Q8NFW8_exchange, encoded by CMAS.
- => prot_Q8NG66 in the extracellular. prot_Q8NG66_exchange, encoded by NEK11.
- => prot_Q8NHU3 in the extracellular. prot_Q8NHU3_exchange, encoded by SGMS2.
- => prot_Q8TAS1 in the extracellular. prot_Q8TAS1_exchange, encoded by UHMK1.
- => prot_Q8TBE9 in the extracellular. prot_Q8TBE9_exchange, encoded by NANP.
- => prot_Q8TBF5 in the extracellular. prot_Q8TBF5_exchange, encoded by PIGX.
- => prot_Q8TBX8 in the extracellular. prot_Q8TBX8_exchange, encoded by PIP4K2C.
- => prot_Q8TC12 in the extracellular. prot_Q8TC12_exchange, encoded by RDH11.
- => prot_Q8TCD5 in the extracellular. prot_Q8TCD5_exchange, encoded by NT5C.
- => prot_Q8TCD6 in the extracellular. prot_Q8TCD6_exchange, encoded by PHOSPHO2.
- => prot_Q8TCG2 in the extracellular. prot_Q8TCG2_exchange, encoded by PI4K2B.
- => prot_Q8TCJ2 in the extracellular. prot_Q8TCJ2_exchange, encoded by STT3B.
- => prot_Q8TCT0 in the extracellular. prot_Q8TCT0_exchange, encoded by CERK.
- => prot_Q8TD08 in the extracellular. prot_Q8TD08_exchange, encoded by MAPK15.
- => prot_Q8TD19 in the extracellular. prot_Q8TD19_exchange, encoded by NEK9.
- => prot_Q8TD30 in the extracellular. prot_Q8TD30_exchange, encoded by GPT2.
- => prot_Q8TDQ7 in the extracellular. prot_Q8TDQ7_exchange, encoded by GNPDA2.
- => prot_Q8TDR2 in the extracellular. prot_Q8TDR2_exchange, encoded by STK35.
- => prot_Q8TDX7 in the extracellular. prot_Q8TDX7_exchange, encoded by NEK7.
- => prot_Q8TE04 in the extracellular. prot_Q8TE04_exchange, encoded by PANK1.
- => prot_Q8TE77 in the extracellular. prot_Q8TE77_exchange, encoded by SSH3.
- => prot_Q8TE99 in the extracellular. prot_Q8TE99_exchange, encoded by PXYLP1.
- => prot_Q8TED1 in the extracellular. prot_Q8TED1_exchange, encoded by GPX8.
- => prot_Q8TEK3 in the extracellular. prot_Q8TEK3_exchange, encoded by DOT1L.
- => prot_Q8TEM1 in the extracellular. prot_Q8TEM1_exchange, encoded by NUP210.
- => prot_Q8TEQ8 in the extracellular. prot_Q8TEQ8_exchange, encoded by PIGO.
- => prot_Q8TET4 in the extracellular. prot_Q8TET4_exchange, encoded by GANC.
- => prot_Q8WTS1 in the extracellular. prot_Q8WTS1_exchange, encoded by ABHD5.
- => prot_Q8WTS6 in the extracellular. prot_Q8WTS6_exchange, encoded by ENSG00000145391.
- => prot_Q8WTX9 in the extracellular. prot_Q8WTX9_exchange, encoded by ZDHHC1.
- => prot_Q8WUD6 in the extracellular. prot_Q8WUD6_exchange, encoded by CHPT1.
- => prot_Q8WUK0 in the extracellular. prot_Q8WUK0_exchange, encoded by PTPMT1.
- => prot_Q8WUM0 in the extracellular. prot_Q8WUM0_exchange, encoded by NUP133.
- => prot_Q8WUS8 in the extracellular. prot_Q8WUS8_exchange, encoded by SDR42E1.
- => prot_Q8WUY8 in the extracellular. prot_Q8WUY8_exchange, encoded by NAT14.
- => prot_Q8WVB3 in the extracellular. prot_Q8WVB3_exchange, encoded by HEXD.
- => prot_Q8WVQ1 in the extracellular. prot_Q8WVQ1_exchange, encoded by CANT1.
- => prot_Q8WVX9 in the extracellular. prot_Q8WVX9_exchange, encoded by FAR1.
- => prot_Q8WVY7 in the extracellular. prot_Q8WVY7_exchange, encoded by UBLCP1.
- => prot_Q8WWY3 in the extracellular. prot_Q8WWY3_exchange, encoded by PRPF31.
- => prot_Q8WXE1 in the extracellular. prot_Q8WXE1_exchange, encoded by ENSG00000164053.
- => prot_Q8WXI4 in the extracellular. prot_Q8WXI4_exchange, encoded by ACOT11.
- => prot_Q8WYL5 in the extracellular. prot_Q8WYL5_exchange, encoded by SSH1.
- => prot_Q8WZ04 in the extracellular. prot_Q8WZ04_exchange, encoded by LRRC51.
- => prot_Q8WZA1 in the extracellular. prot_Q8WZA1_exchange, encoded by POMGNT1.
- => prot_Q92506 in the extracellular. prot_Q92506_exchange, encoded by HSD17B8.
- => prot_Q92521 in the extracellular. prot_Q92521_exchange, encoded by PIGB.
- => prot_Q92523 in the extracellular. prot_Q92523_exchange, encoded by CPT1B.
- => prot_Q92535 in the extracellular. prot_Q92535_exchange, encoded by PIGC.
- => prot_Q92539 in the extracellular. prot_Q92539_exchange, encoded by LPIN2.
- => prot_Q92551 in the extracellular. prot_Q92551_exchange, encoded by IP6K1.
- => prot_Q92562 in the extracellular. prot_Q92562_exchange, encoded by FIG4.
- => prot_Q92569 in the extracellular. prot_Q92569_exchange, encoded by PIK3R3.
- => prot_Q92604 in the extracellular. prot_Q92604_exchange, encoded by LPGAT1.
- => prot_Q92621 in the extracellular. prot_Q92621_exchange, encoded by NUP205.
- => prot_Q92630 in the extracellular. prot_Q92630_exchange, encoded by DYRK2.
- => prot_Q92643 in the extracellular. prot_Q92643_exchange, encoded by PIGK.
- => prot_Q92685 in the extracellular. prot_Q92685_exchange, encoded by ALG3.
- => prot_Q92781 in the extracellular. prot_Q92781_exchange, encoded by RDH5.
- => prot_Q92800 in the extracellular. prot_Q92800_exchange, encoded by EZH1.
- => prot_Q92820 in the extracellular. prot_Q92820_exchange, encoded by GGH.
- => prot_Q92835 in the extracellular. prot_Q92835_exchange, encoded by INPP5D.
- => prot_Q92871 in the extracellular. prot_Q92871_exchange, encoded by PMM1.
- => prot_Q92903 in the extracellular. prot_Q92903_exchange, encoded by CDS1.
- => prot_Q92918 in the extracellular. prot_Q92918_exchange, encoded by MAP4K1.
- => prot_Q92947 in the extracellular. prot_Q92947_exchange, encoded by GCDH.
- => prot_Q93015 in the extracellular. prot_Q93015_exchange, encoded by NAA80.
- => prot_Q93050 in the extracellular. prot_Q93050_exchange, encoded by ATP6V0A1.
- => prot_Q93063 in the extracellular. prot_Q93063_exchange, encoded by EXT2.
- => prot_Q93084 in the extracellular. prot_Q93084_exchange, encoded by ATP2A3.
- => prot_Q93096 in the extracellular. prot_Q93096_exchange, encoded by PTP4A1.
- => prot_Q93099 in the extracellular. prot_Q93099_exchange, encoded by HGD.
- => prot_Q969F9 in the extracellular. prot_Q969F9_exchange, encoded by HPS3.
- => prot_Q969G6 in the extracellular. prot_Q969G6_exchange, encoded by RFK.
- => prot_Q969K7 in the extracellular. prot_Q969K7_exchange, encoded by TMEM54.
- => prot_Q969N2 in the extracellular. prot_Q969N2_exchange, encoded by PIGT.
- => prot_Q969S9 in the extracellular. prot_Q969S9_exchange, encoded by GFM2.
- => prot_Q969T7 in the extracellular. prot_Q969T7_exchange, encoded by NT5C3B.
- => prot_Q969W1 in the extracellular. prot_Q969W1_exchange, encoded by ZDHHC16.
- => prot_Q969X2 in the extracellular. prot_Q969X2_exchange, encoded by ST6GALNAC6.
- => prot_Q96A05 in the extracellular. prot_Q96A05_exchange, encoded by ATP6V1E2.
- => prot_Q96AB6 in the extracellular. prot_Q96AB6_exchange, encoded by NTAN1.
- => prot_Q96AD5 in the extracellular. prot_Q96AD5_exchange, encoded by PNPLA2.
- => prot_Q96AT9 in the extracellular. prot_Q96AT9_exchange, encoded by RPE.
- => prot_Q96BR1 in the extracellular. prot_Q96BR1_exchange, encoded by SGK3.
- => prot_Q96C11 in the extracellular. prot_Q96C11_exchange, encoded by FGGY.
- => prot_Q96C23 in the extracellular. prot_Q96C23_exchange, encoded by GALM.
- => prot_Q96C36 in the extracellular. prot_Q96C36_exchange, encoded by PYCR2.
- => prot_Q96C45 in the extracellular. prot_Q96C45_exchange, encoded by ULK4.
- => prot_Q96CD2 in the extracellular. prot_Q96CD2_exchange, encoded by PPCDC.
- => prot_Q96CM8 in the extracellular. prot_Q96CM8_exchange, encoded by ACSF2.
- => prot_Q96DU7 in the extracellular. prot_Q96DU7_exchange, encoded by ITPKC.
- => prot_Q96EB6 in the extracellular. prot_Q96EB6_exchange, encoded by SIRT1.
- => prot_Q96EF0 in the extracellular. prot_Q96EF0_exchange, encoded by MTMR8.
- => prot_Q96EK6 in the extracellular. prot_Q96EK6_exchange, encoded by GNPNAT1.
- => prot_Q96EU7 in the extracellular. prot_Q96EU7_exchange, encoded by C1GALT1C1.
- => prot_Q96EY8 in the extracellular. prot_Q96EY8_exchange, encoded by MMAB.
- => prot_Q96F10 in the extracellular. prot_Q96F10_exchange, encoded by SAT2.
- => prot_Q96F25 in the extracellular. prot_Q96F25_exchange, encoded by ALG14.
- => prot_Q96FL9 in the extracellular. prot_Q96FL9_exchange, encoded by GALNT14.
- => prot_Q96G03 in the extracellular. prot_Q96G03_exchange, encoded by PGM2.
- => prot_Q96G23 in the extracellular. prot_Q96G23_exchange, encoded by CERS2.
- => prot_Q96GA7 in the extracellular. prot_Q96GA7_exchange, encoded by SDSL.
- => prot_Q96GD0 in the extracellular. prot_Q96GD0_exchange, encoded by PDXP.
- => prot_Q96GD4 in the extracellular. prot_Q96GD4_exchange, encoded by AURKB.
- => prot_Q96GM1 in the extracellular. prot_Q96GM1_exchange, encoded by PLPPR2.
- => prot_Q96GR4 in the extracellular. prot_Q96GR4_exchange, encoded by ZDHHC12.
- => prot_Q96GX5 in the extracellular. prot_Q96GX5_exchange, encoded by MASTL.
- => prot_Q96GX9 in the extracellular. prot_Q96GX9_exchange, encoded by APIP.
- => prot_Q96H96 in the extracellular. prot_Q96H96_exchange, encoded by COQ2.
- => prot_Q96HA8 in the extracellular. prot_Q96HA8_exchange, encoded by NTAQ1.
- => prot_Q96HD9 in the extracellular. prot_Q96HD9_exchange, encoded by ACY3.
- => prot_Q96HN2 in the extracellular. prot_Q96HN2_exchange, encoded by AHCYL2.
- => prot_Q96HS1 in the extracellular. prot_Q96HS1_exchange, encoded by PGAM5.
- => prot_Q96HY7 in the extracellular. prot_Q96HY7_exchange, encoded by DHTKD1.
- => prot_Q96I15 in the extracellular. prot_Q96I15_exchange, encoded by SCLY.
- => prot_Q96I23 in the extracellular. prot_Q96I23_exchange, encoded by PYURF.
- => prot_Q96I99 in the extracellular. prot_Q96I99_exchange, encoded by SUCLG2.
- => prot_Q96IJ6 in the extracellular. prot_Q96IJ6_exchange, encoded by GMPPA.
- => prot_Q96IV6 in the extracellular. prot_Q96IV6_exchange, encoded by FAXDC2.
- => prot_Q96IX5 in the extracellular. prot_Q96IX5_exchange, encoded by ATP5MK.
- => prot_Q96J92 in the extracellular. prot_Q96J92_exchange, encoded by WNK4.
- => prot_Q96K12 in the extracellular. prot_Q96K12_exchange, encoded by FAR2.
- => prot_Q96KB5 in the extracellular. prot_Q96KB5_exchange, encoded by PBK.
- => prot_Q96KP4 in the extracellular. prot_Q96KP4_exchange, encoded by CNDP2.
- => prot_Q96KQ7 in the extracellular. prot_Q96KQ7_exchange, encoded by EHMT2.
- => prot_Q96L34 in the extracellular. prot_Q96L34_exchange, encoded by MARK4.
- => prot_Q96L58 in the extracellular. prot_Q96L58_exchange, encoded by B3GALT6.
- => prot_Q96L73 in the extracellular. prot_Q96L73_exchange, encoded by NSD1.
- => prot_Q96M60 in the extracellular. prot_Q96M60_exchange, encoded by FAM227B.
- => prot_Q96MI6 in the extracellular. prot_Q96MI6_exchange, encoded by PPM1M.
- => prot_Q96N66 in the extracellular. prot_Q96N66_exchange, encoded by MBOAT7.
- => prot_Q96PD7 in the extracellular. prot_Q96PD7_exchange, encoded by DGAT2.
- => prot_Q96PE3 in the extracellular. prot_Q96PE3_exchange, encoded by INPP4A.
- => prot_Q96PE7 in the extracellular. prot_Q96PE7_exchange, encoded by MCEE.
- => prot_Q96PY6 in the extracellular. prot_Q96PY6_exchange, encoded by NEK1.
- => prot_Q96Q04 in the extracellular. prot_Q96Q04_exchange, encoded by LMTK3.
- => prot_Q96Q11 in the extracellular. prot_Q96Q11_exchange, encoded by TRNT1.
- => prot_Q96Q15 in the extracellular. prot_Q96Q15_exchange, encoded by SMG1.
- => prot_Q96RG2 in the extracellular. prot_Q96RG2_exchange, encoded by PASK.
- => prot_Q96RP9 in the extracellular. prot_Q96RP9_exchange, encoded by GFM1.
- => prot_Q96RQ3 in the extracellular. prot_Q96RQ3_exchange, encoded by MCCC1.
- => prot_Q96RR4 in the extracellular. prot_Q96RR4_exchange, encoded by CAMKK2.
- => prot_Q96RU7 in the extracellular. prot_Q96RU7_exchange, encoded by TRIB3.
- => prot_Q96S38 in the extracellular. prot_Q96S38_exchange, encoded by RPS6KC1.
- => prot_Q96S44 in the extracellular. prot_Q96S44_exchange, encoded by TP53RK.
- => prot_Q96S52 in the extracellular. prot_Q96S52_exchange, encoded by PIGS.
- => prot_Q96S53 in the extracellular. prot_Q96S53_exchange, encoded by TESK2.
- => prot_Q96SB4 in the extracellular. prot_Q96SB4_exchange, encoded by SRPK1.
- => prot_Q96SQ9 in the extracellular. prot_Q96SQ9_exchange, encoded by CYP2S1.
- => prot_Q96SZ5 in the extracellular. prot_Q96SZ5_exchange, encoded by ADO.
- => prot_Q96T68 in the extracellular. prot_Q96T68_exchange, encoded by SETDB2.
- => prot_Q99259 in the extracellular. prot_Q99259_exchange, encoded by GAD1.
- => prot_Q99426 in the extracellular. prot_Q99426_exchange, encoded by TBCB.
- => prot_Q99437 in the extracellular. prot_Q99437_exchange, encoded by ATP6V0B.
- => prot_Q99447 in the extracellular. prot_Q99447_exchange, encoded by PCYT2.
- => prot_Q99487 in the extracellular. prot_Q99487_exchange, encoded by PAFAH2.
- => prot_Q99504 in the extracellular. prot_Q99504_exchange, encoded by EYA3.
- => prot_Q99519 in the extracellular. prot_Q99519_exchange, encoded by NEU1.
- => prot_Q99538 in the extracellular. prot_Q99538_exchange, encoded by LGMN.
- => prot_Q99541 in the extracellular. prot_Q99541_exchange, encoded by PLIN2.
- => prot_Q99558 in the extracellular. prot_Q99558_exchange, encoded by MAP3K14.
- => prot_Q99567 in the extracellular. prot_Q99567_exchange, encoded by NUP88.
- => prot_Q99570 in the extracellular. prot_Q99570_exchange, encoded by PIK3R4.
- => prot_Q99638 in the extracellular. prot_Q99638_exchange, encoded by RAD9A.
- => prot_Q99640 in the extracellular. prot_Q99640_exchange, encoded by PKMYT1.
- => prot_Q99643 in the extracellular. prot_Q99643_exchange, encoded by SDHC.
- => prot_Q99683 in the extracellular. prot_Q99683_exchange, encoded by MAP3K5.
- => prot_Q99685 in the extracellular. prot_Q99685_exchange, encoded by MGLL.
- => prot_Q99707 in the extracellular. prot_Q99707_exchange, encoded by MTR.
- => prot_Q99714 in the extracellular. prot_Q99714_exchange, encoded by HSD17B10.
- => prot_Q99735 in the extracellular. prot_Q99735_exchange, encoded by MGST2.
- => prot_Q99743 in the extracellular. prot_Q99743_exchange, encoded by NPAS2.
- => prot_Q99755 in the extracellular. prot_Q99755_exchange, encoded by PIP5K1A.
- => prot_Q99757 in the extracellular. prot_Q99757_exchange, encoded by TXN2.
- => prot_Q99759 in the extracellular. prot_Q99759_exchange, encoded by MAP3K3.
- => prot_Q99766 in the extracellular. prot_Q99766_exchange, encoded by DMAC2L.
- => prot_Q99798 in the extracellular. prot_Q99798_exchange, encoded by ACO2.
- => prot_Q99807 in the extracellular. prot_Q99807_exchange, encoded by COQ7.